hypotaurine degradation in Isoalcanivorax pacificus
Subsystem of Alcanivorax-pacificus (paromita98/RECONSTRUCTION-OF-GENOME-SCALE-METABOLIC-MODEL), a genome-scale metabolic model of Isoalcanivorax pacificus. It holds 24 reactions and 9 genes.

1. 2,5-dioxopentanoate:NADP+ 5-oxidoreductase, EC 1.2.1.3, 1.1.1.70
   H2O + NADP + 2,5-Dioxopentanoate <-> 2 H+ + 2-Oxoglutarate + NADPH  (cytosol)
   Genes: NZ_CP004387_1_122227_120842 or NZ_CP004387_1_1313440_1312046 or NZ_CP004387_1_1556292_1557737 or NZ_CP004387_1_1605592_1607118 or NZ_CP004387_1_2084304_2082997 or NZ_CP004387_1_2840648_2839215 or NZ_CP004387_1_773321_771885
   KEGG R00264; MetaNetX MNXR106443

2. Acetaldehyde:NAD+ oxidoreductase, EC 1.2.1.5
   H2O + NAD + Acetaldehyde -> 2 H+ + NADH + Acetate  (cytosol)
   Genes: NZ_CP004387_1_122227_120842 or NZ_CP004387_1_1313440_1312046 or NZ_CP004387_1_1556280_1557737 or NZ_CP004387_1_1605592_1607118 or NZ_CP004387_1_2084304_2082997 or NZ_CP004387_1_773321_771885
   KEGG R00710; MetaNetX MNXR95749

3. 3-aminopropanal:NAD+ oxidoreductase, EC 1.2.1.5
   2 H+ + NADH + beta-Alanine <-> H2O + NAD + 3-Aminopropanal  (cytosol)
   Genes: NZ_CP004387_1_122227_120842 or NZ_CP004387_1_1313440_1312046 or NZ_CP004387_1_1556280_1557737 or NZ_CP004387_1_1605592_1607118 or NZ_CP004387_1_2084304_2082997 or NZ_CP004387_1_773321_771885
   KEGG R00904; MetaNetX MNXR95748

4. D-Glyceraldehyde:NAD+ oxidoreductase, EC 1.2.1.3, 1.1.1.70
   H2O + NAD + D-Glyceraldehyde -> 2 H+ + NADH + Glycerate  (cytosol)
   Genes: NZ_CP004387_1_122227_120842 or NZ_CP004387_1_1313440_1312046 or NZ_CP004387_1_1556292_1557737 or NZ_CP004387_1_1605592_1607118 or NZ_CP004387_1_2084304_2082997 or NZ_CP004387_1_773321_771885
   KEGG R01752; MetaNetX MNXR100310

5. 4-Aminobutyraldehyde:NAD+ oxidoreductase, EC 1.2.1.3, 1.1.1.70
   H2O + NADP + 4-Aminobutanal -> 2 H+ + NADPH + GABA  (cytosol)
   Genes: NZ_CP004387_1_122227_120842 or NZ_CP004387_1_1313440_1312046 or NZ_CP004387_1_1556292_1557737 or NZ_CP004387_1_1605592_1607118 or NZ_CP004387_1_2084304_2082997 or NZ_CP004387_1_773321_771885
   KEGG R01986; MetaNetX MNXR94991

6. 4-aminobutanal:NAD+ 1-oxidoreductase, EC 1.2.1.3, 1.1.1.70
   H2O + NAD + 4-Aminobutanal -> 2 H+ + NADH + GABA  (cytosol)
   Genes: NZ_CP004387_1_122227_120842 or NZ_CP004387_1_1313440_1312046 or NZ_CP004387_1_1556292_1557737 or NZ_CP004387_1_1605592_1607118 or NZ_CP004387_1_2084304_2082997 or NZ_CP004387_1_773321_771885
   KEGG R02549; MetaNetX MNXR95191

7. Indole-3-acetaldehyde:NAD+ oxidoreductase, EC 1.2.1.3, 1.1.1.70
   H2O + NAD + Indoleacetaldehyde <-> 2 H+ + NADH + Indoleacetate  (cytosol)
   Genes: NZ_CP004387_1_122227_120842 or NZ_CP004387_1_1313440_1312046 or NZ_CP004387_1_1556292_1557737 or NZ_CP004387_1_1605592_1607118 or NZ_CP004387_1_2084304_2082997 or NZ_CP004387_1_773321_771885
   KEGG R02678; MetaNetX MNXR95744

8. 2-Propyn-1-al:NAD+ oxidoreductase, EC 1.2.1.3, 1.1.1.70
   H2O + NAD + 2-Propyn-1-al <-> 2 H+ + NADH + Propynoate  (cytosol)
   Genes: NZ_CP004387_1_122227_120842 or NZ_CP004387_1_1313440_1312046 or NZ_CP004387_1_1556292_1557737 or NZ_CP004387_1_1605592_1607118 or NZ_CP004387_1_2084304_2082997 or NZ_CP004387_1_773321_771885
   KEGG R02940; MetaNetX MNXR107839

9. D-Glucuronolactone:NAD+ oxidoreductase, EC 1.2.1.3, 1.1.1.70
   2 H2O + NAD + Glucurone -> 3 H+ + NADH + D-Glucarate  (cytosol)
   Genes: NZ_CP004387_1_122227_120842 or NZ_CP004387_1_1313440_1312046 or NZ_CP004387_1_1556292_1557737 or NZ_CP004387_1_1605592_1607118 or NZ_CP004387_1_2084304_2082997 or NZ_CP004387_1_773321_771885
   KEGG R02957; MetaNetX MNXR95753

10. 4-Trimethylammoniobutanal:NAD+ 1-oxidoreductase, EC 1.2.1.47
   H2O + NAD + 4-Trimethylammoniobutanal <-> 2 H+ + NADH + gamma-butyrobetaine  (cytosol)
   Genes: NZ_CP004387_1_122227_120842 or NZ_CP004387_1_1313383_1312028 or NZ_CP004387_1_1556292_1557737 or NZ_CP004387_1_1605592_1607118 or NZ_CP004387_1_2084304_2082997 or NZ_CP004387_1_2840648_2839215 or NZ_CP004387_1_773321_771885
   KEGG R03283; MetaNetX MNXR108074

11. 3,4-Dihydroxyphenylacetaldehyde:NAD+ oxidoreductase, EC 1.2.1.5
   H2O + NAD + Protocatechuatealdehyde <-> 2 H+ + NADH + Homoprotocatechuate  (cytosol)
   Genes: NZ_CP004387_1_122227_120842 or NZ_CP004387_1_1313440_1312046 or NZ_CP004387_1_1556280_1557737 or NZ_CP004387_1_1605592_1607118 or NZ_CP004387_1_2084304_2082997 or NZ_CP004387_1_773321_771885
   KEGG R03300; MetaNetX MNXR94831

12. (S)-Methylmalonate semialdehyde:NAD+ oxidoreductase, EC 1.2.1.3, 1.1.1.70
   H2O + NAD + 3-Oxo-2-methylpropanoate <-> 2 H+ + NADH + Methylmalonate  (cytosol)
   Genes: NZ_CP004387_1_122227_120842 or NZ_CP004387_1_1313440_1312046 or NZ_CP004387_1_1556292_1557737 or NZ_CP004387_1_1605592_1607118 or NZ_CP004387_1_2084304_2082997 or NZ_CP004387_1_773321_771885

13. Imidazole acetaldehyde:NAD+ oxidoreductase, EC 1.2.1.3, 1.1.1.70
   H2O + NAD + Imidazole acetaldehyde <-> 2 H+ + NADH + 4-Imidazoleacetate  (cytosol)
   Genes: NZ_CP004387_1_122227_120842 or NZ_CP004387_1_1313440_1312046 or NZ_CP004387_1_1556292_1557737 or NZ_CP004387_1_1605592_1607118 or NZ_CP004387_1_2084304_2082997 or NZ_CP004387_1_773321_771885
   KEGG R04065; MetaNetX MNXR95745

14. 3alpha,7alpha-Dihydroxy-5beta-cholestan-26-al:NAD+ oxidoreductase, EC 1.2.1.3, 1.1.1.70
   H2O + NAD + 3alpha,7alpha-Dihydroxy-5beta-cholestan-26-al <-> 2 H+ + NADH + 3alpha,7alpha-Dihydroxy-5beta-cholestanate  (cytosol)
   Genes: NZ_CP004387_1_122227_120842 or NZ_CP004387_1_1313440_1312046 or NZ_CP004387_1_1556292_1557737 or NZ_CP004387_1_1605592_1607118 or NZ_CP004387_1_2084304_2082997 or NZ_CP004387_1_773321_771885
   KEGG R04506; MetaNetX MNXR108934

15. 3,4-Dihydroxymandelaldehyde:NAD+ oxidoreductase, EC 1.2.1.5
   H2O + NAD + 3,4-Dihydroxymandelaldehyde <-> 2 H+ + NADH + Dihydroxymandelic acid  (cytosol)
   Genes: NZ_CP004387_1_122227_120842 or NZ_CP004387_1_1313440_1312046 or NZ_CP004387_1_1556280_1557737 or NZ_CP004387_1_1605592_1607118 or NZ_CP004387_1_2084304_2082997 or NZ_CP004387_1_773321_771885
   KEGG R04882; MetaNetX MNXR109188

16. 3-Methoxy-4-hydroxyphenylglycolaldehyde:NAD+ oxidoreductase, EC 1.2.1.5
   H2O + NAD + 3-Methoxy-4-hydroxyphenylglycolaldehyde <-> 2 H+ + NADH + Vanillylmandelic acid  (cytosol)
   Genes: NZ_CP004387_1_122227_120842 or NZ_CP004387_1_1313440_1312046 or NZ_CP004387_1_1556280_1557737 or NZ_CP004387_1_1605592_1607118 or NZ_CP004387_1_2084304_2082997 or NZ_CP004387_1_773321_771885
   KEGG R04891; MetaNetX MNXR109196

17. 5-Hydroxyindoleacetaldehyde:NAD+ oxidoreductase, EC 1.2.1.3, 1.1.1.70
   H2O + NAD + 5-Hydroxyindoleacetaldehyde <-> 2 H+ + NADH + 5-Hydroxyindoleacetate  (cytosol)
   Genes: NZ_CP004387_1_122227_120842 or NZ_CP004387_1_1313440_1312046 or NZ_CP004387_1_1556292_1557737 or NZ_CP004387_1_1605592_1607118 or NZ_CP004387_1_2084304_2082997 or NZ_CP004387_1_773321_771885
   KEGG R04903; MetaNetX MNXR109205

18. N4-Acetylaminobutanal:NAD+ oxidoreductase, EC 1.2.1.3, 1.1.1.70
   H2O + NAD + N4-Acetylaminobutanal <-> 2 H+ + NADH + 4-Acetamidobutanoate  (cytosol)
   Genes: NZ_CP004387_1_122227_120842 or NZ_CP004387_1_1313440_1312046 or NZ_CP004387_1_1556292_1557737 or NZ_CP004387_1_1605592_1607118 or NZ_CP004387_1_2084304_2082997 or NZ_CP004387_1_773321_771885
   KEGG R05050; MetaNetX MNXR101805

19. Chloroacetaldehyde:NAD+ oxidoreductase, EC 1.2.1.3, 1.1.1.70
   H2O + NAD + 2-Chloroethanal <-> 2 H+ + NADH + Chloroacetic acid  (cytosol)
   Genes: NZ_CP004387_1_122227_120842 or NZ_CP004387_1_1313440_1312046 or NZ_CP004387_1_1556292_1557737 or NZ_CP004387_1_1605592_1607118 or NZ_CP004387_1_2084304_2082997 or NZ_CP004387_1_773321_771885
   KEGG R05286; MetaNetX MNXR109457

20. taurine:pyruvate aminotransferase, EC 2.6.1.77
   Pyruvate + Taurine <-> L-Alanine + Sulfoacetaldehyde  (cytosol)
   KEGG R05652; MetaNetX MNXR109738

21. Aldehyde:NAD+ oxidoreductase, EC 1.2.1.3, 1.1.1.70
   H2O + NAD + Perillaldehyde <-> 2 H+ + NADH + Perillic acid  (cytosol)
   Genes: NZ_CP004387_1_122227_120842 or NZ_CP004387_1_1313440_1312046 or NZ_CP004387_1_1556292_1557737 or NZ_CP004387_1_1605592_1607118 or NZ_CP004387_1_2084304_2082997 or NZ_CP004387_1_773321_771885
   KEGG R06366; MetaNetX MNXR110183

22. 1-octanal dehydrogenase (NAD+), EC 1.2.1.3, 1.1.1.70
   H2O + NAD + octanal <-> 2 H+ + NADH + octanoate  (cytosol)
   Genes: NZ_CP004387_1_122227_120842 or NZ_CP004387_1_1313440_1312046 or NZ_CP004387_1_1556292_1557737 or NZ_CP004387_1_1605592_1607118 or NZ_CP004387_1_2084304_2082997 or NZ_CP004387_1_773321_771885
   MetaNetX MNXR95760

23. fatty aldehyde dehydrogenase, EC 1.2.1.3, 1.1.1.70
   H2O + NAD + 1-Octanal <-> 2 H+ + NADH + octanoate  (cytosol)
   Genes: NZ_CP004387_1_122227_120842 or NZ_CP004387_1_1313440_1312046 or NZ_CP004387_1_1556292_1557737 or NZ_CP004387_1_1605592_1607118 or NZ_CP004387_1_2084304_2082997 or NZ_CP004387_1_773321_771885

24. 3-Butyn-1-al:NAD+ oxidoreductase, EC 1.2.1.3, 1.1.1.70
   H2O + NAD + 3-Butyn-1-al <-> 2 H+ + NADH + 3-Butynoate  (cytosol)
   Genes: NZ_CP004387_1_122227_120842 or NZ_CP004387_1_1313440_1312046 or NZ_CP004387_1_1556292_1557737 or NZ_CP004387_1_1605592_1607118 or NZ_CP004387_1_2084304_2082997 or NZ_CP004387_1_773321_771885